# Cardiolipin Biosynthesis CL(13:0/13:0/a-25:0/a-25:0) (SMP0303321, PW308964)

Organism: Mus musculus
Category: Metabolite Pathway / Metabolic
Propagated by homology from PW227014

## Description
Cardiolipin (CL) is an important component of the inner mitochondrial membrane where it constitutes about 20% of the total lipid composition. It is essential for the optimal function of numerous enzymes that are involved in mitochondrial energy metabolism (Wikipedia). Cardiolipin biosynthesis occurs mainly in the mitochondria, but there also exists an alternative synthesis route for CDP-diacylglycerol that takes place in the endoplasmic reticulum. This second route may supplement this pathway. All membrane-localized enzymes are coloured dark green in the image. First, dihydroxyacetone phosphate (or glycerone phosphate) from glycolysis is used by the cytosolic enzyme glycerol-3-phosphate dehydrogenase [NAD(+)] to synthesize sn-glycerol 3-phosphate. Second, the mitochondrial outer membrane enzyme glycerol-3-phosphate acyltransferase esterifies an acyl-group to the sn-1 position of sn-glycerol 3-phosphate to form 1-acyl-sn-glycerol 3-phosphate (lysophosphatidic acid or LPA). Third, the enzyme 1-acyl-sn-glycerol-3-phosphate acyltransferase converts LPA into phosphatidic acid (PA or 1,2-diacyl-sn-glycerol 3-phosphate) by esterifying an acyl-group to the sn-2 position of the glycerol backbone. PA is then transferred to the inner mitochondrial membrane to continue cardiolipin synthesis. Fourth, magnesium-dependent phosphatidate cytidylyltransferase catalyzes the conversion of PA into CDP-diacylglycerol. Fifth, CDP-diacylglycerol--glycerol-3-phosphate 3-phosphatidyltransferase synthesizes phosphatidylglycerophosphate (PGP). Sixth, phosphatidylglycerophosphatase and protein-tyrosine phosphatase dephosphorylates PGP to form phosphatidylglycerol (PG). Last, cardiolipin synthase catalyzes the synthesis of cardiolipin by transferring a phosphatidyl group from a second CDP-diacylglycerol to PG. It requires a divalent metal cation cofactor.

## Reactions among these elements
1. Dihydroxyacetone phosphate + NADH => Glycerol 3-phosphate + NAD; enzyme: Glycerol-3-phosphate dehydrogenase [NAD(+)], cytoplasmic (Gpd1)

## Proteins
Glycerol-3-phosphate dehydrogenase [NAD(+)], cytoplasmic (Gpd1, P13707); Glycerol-3-phosphate dehydrogenase [NAD(+)], cytoplasmic (Gpd1, Q5DTS5); 1-Acyl-sn-glycerol-3-phosphate acyltransferase epsilon (Agpat5, Q9D1E8); 1-acyl-sn-glycerol-3-phosphate acyltransferase epsilon (Agpat5, Q8CGN6); Phosphatidate cytidylyltransferase 2 (Cds2, Q99L43); Phosphatidate cytidylyltransferase 2 (Cds2, Q6NSU1); CDP-diacylglycerol--glycerol-3-phosphate 3-phosphatidyltransferase, mitochondrial (Pgs1, Q8BHF7); CDP-diacylglycerol--glycerol-3-phosphate 3-phosphatidyltransferase, mitochondrial (Pgs1, Q8R4R7); Phosphatidylglycerophosphatase and protein-tyrosine phosphatase 1 (Ptpmt1, Q66GT5); Phosphatidylglycerophosphatase and protein-tyrosine phosphatase 1 (Ptpmt1, Q9D622); Glycerol-3-phosphate acyltransferase; Cardiolipin synthase

## Genes in the diagram
Gpam, Crls1

## Metabolites
CDP-DG(a-25:0/a-25:0); Coenzyme A; Cytidine monophosphate; Cytidine triphosphate; Dihydroxyacetone phosphate; Glycerol 3-phosphate; Hydrogen Ion; NAD; NADH; PG(16:0/16:0); Phosphate; Pyrophosphate; Tridecanoyl-CoA; Water

## References
PMID 3027100, PMID 3755721, PMID 3015943, PMID 1721057, PMID 16682971, PMID 16141072